Pathway: Lysine degradation - Rhizobium sp. N1341
KEGG pathway rhn00310
Organism: Rhizobium sp. N1341 (Prokaryotes > Bacteria > Alphaproteobacteria > Rhizobium)
The steps and any description are KEGG's general ones. This genome's genes are matched to them by orthology.
Class: Metabolism > Amino acid metabolism

[Reactions]
* 5-Oxopentanoate <=> Glutarate. 5-Oxopentanoate + NAD+ + H2O <=> Glutarate + NADH + H+ (R02401, EC 1.2.1.20). Catalysed by succinate-semialdehyde dehydrogenase / glutarate-semialdehyde dehydrogenase: gabD-1 (AMJ98_CH00094), AMJ98_CH02198, AMJ98_PB00035, gabD-2 (AMJ98_PC00130), AMJ98_PE00439.
* Glutarate => Glutaryl-CoA. Glutarate + Succinyl-CoA <=> Glutaryl-CoA + Succinate (R13035, EC 2.8.3.-). Catalysed by glutaryl-CoA transferase: AMJ98_CH03046.
* Glutaryl-CoA => Crotonoyl-CoA. Glutaryl-CoA + Electron-transferring flavoprotein <=> Crotonoyl-CoA + Reduced electron-transferring flavoprotein + CO2 (R02488, EC 1.3.8.6). Catalysed by glutaryl-CoA dehydrogenase: gcdH (AMJ98_PD00283).
* Crotonoyl-CoA => (S)-3-Hydroxybutanoyl-CoA. (S)-3-Hydroxybutanoyl-CoA <=> Crotonoyl-CoA + H2O (R03026, EC 4.2.1.17). Catalysed by enoyl-CoA hydratase: fadB (AMJ98_CH00369); 3-hydroxyacyl-CoA dehydrogenase / enoyl-CoA hydratase / 3-hydroxybutyryl-CoA epimerase: fadJ (AMJ98_CH00573).
* (S)-3-Hydroxybutanoyl-CoA <=> Acetoacetyl-CoA. (S)-3-Hydroxybutanoyl-CoA + NAD+ <=> Acetoacetyl-CoA + NADH + H+ (R01975, EC 1.1.1.35). Catalysed by 3-hydroxyacyl-CoA dehydrogenase / enoyl-CoA hydratase / 3-hydroxybutyryl-CoA epimerase: fadJ.
* Acetoacetyl-CoA => Acetyl-CoA. 2 Acetyl-CoA <=> CoA + Acetoacetyl-CoA (R00238, EC 2.3.1.9). Catalysed by acetyl-CoA C-acetyltransferase: fadA (AMJ98_CH00572), phbA (AMJ98_CH04246), AMJ98_PB00086, vraB (AMJ98_PE00017).
* D-Lysine <=> 6-Amino-2-oxohexanoate (R13034). Catalysed by D-lysine oxidase: AMJ98_CH00778.
* L-Pipecolate => (S)-2,3,4,5-Tetrahydropyridine-2-carboxylate. (S)-2,3,4,5-Tetrahydropyridine-2-carboxylate <=> L-Pipecolate (R08414). Catalysed by L-pipecolate oxidase: AMJ98_CH04282.
* L-2-Aminoadipate 6-semialdehyde <=> L-2-Aminoadipate (R13037). Catalysed by L-aminoadipate-semialdehyde dehydrogenase: AMJ98_CH04283.
* 2-Oxoadipate => (R)-2-Hydroxyglutarate. 2-Oxoadipate + Oxygen <=> (R)-2-Hydroxyglutarate + CO2 (R13011, EC 1.13.11.93). Catalysed by 2-oxoadipate dioxygenase/decarboxylase: AMJ98_CH04281.
* (R)-2-Hydroxyglutarate <=> 2-Oxoglutarate (R13036, EC 1.1.-.-). Catalysed by (R)-2-hydroxyglutarate dehydrogenase: AMJ98_PE00191.
* [Dihydrolipoyllysine-residue succinyltransferase] S-glutaryldihydrolipoyllysine => Glutaryl-CoA. Glutaryl-CoA + Enzyme N6-(dihydrolipoyl)lysine <=> CoA + [Dihydrolipoyllysine-residue succinyltransferase] S-glutaryldihydrolipoyllysine (R02571, EC 2.3.1.61). Catalysed by 2-oxoglutarate dehydrogenase E2 component (dihydrolipoamide succinyltransferase): sucB (AMJ98_CH04115).
* Enzyme N6-(dihydrolipoyl)lysine => Enzyme N6-(lipoyl)lysine. Enzyme N6-(dihydrolipoyl)lysine + NAD+ <=> Enzyme N6-(lipoyl)lysine + NADH + H+ (R07618, EC 1.8.1.4). Catalysed by dihydrolipoyl dehydrogenase: lpdA (AMJ98_CH02001), AMJ98_CH04110, lpdV (AMJ98_PB00091).
* 5-Aminopentanal => 5-Aminopentanoate. 5-Aminopentanal + NAD+ + H2O <=> 5-Aminopentanoate + NADH + H+ (R12215, EC 1.2.1.19). Catalysed by aminobutyraldehyde dehydrogenase: prr (AMJ98_CH03896).
* L-Lysine <=> (3S)-3,6-Diaminohexanoate (R00461, EC 5.4.3.2). Catalysed by lysine 2,3-aminomutase: kamA (AMJ98_CH04270).
* D-Lysine <=> 6-Amino-2-oxohexanoate. D-Lysine + 2-Oxo acid <=> 6-Amino-2-oxohexanoate + D-Amino acid (R02851, EC 2.6.1.21). Catalysed by D-alanine transaminase: dat (AMJ98_CH02039).
* 4-Trimethylammoniobutanal => 4-Trimethylammoniobutanoate. 4-Trimethylammoniobutanal + NAD+ + H2O <=> 4-Trimethylammoniobutanoate + NADH + H+ (R03283, EC 1.2.1.3). Catalysed by aldehyde dehydrogenase (NAD+): AMJ98_PE00437, AMJ98_PE00461.
